One subsystem of GCA_025148125.1 (dienerlab/2026_strain_course), a genome-scale metabolic model of an organism or community that the file does not name: 3 reactions and 1 gene.

1. L-Leucine:2-oxoglutarate aminotransferase, EC 2.6.1.42
   2-Oxoglutarate + L-Leucine <-> L-Glutamate + 4MOP  (cytosol)
   Genes: CP102267_1_927

2. L-Valine:2-oxoglutarate aminotransferase, EC 2.6.1.42
   2-Oxoglutarate + L-Valine <-> L-Glutamate + 3-Methyl-2-oxobutanoate  (cytosol)
   Genes: CP102267_1_927

3. L-Isoleucine:2-oxoglutarate aminotransferase, EC 2.6.1.42
   2-Oxoglutarate + L-Isoleucine <-> L-Glutamate + 3MOP  (cytosol)
   Genes: CP102267_1_927

Subsystem: L-alanine biosynthesis I